One subsystem of Model Exported from COBRA Toolbox (emilpaulitz/PCM), a genome-scale metabolic model of an organism or community that the file does not name: 8 reactions and 7 genes.

1. Isocitrate:NADP+ oxidoreductase (decarboxylating), EC 1.1.1.42
   NADP+ + Isocitrate <=> NADPH + CO2, carbon dioxide + alpha-Ketoglutarate, 2-Oxoglutarate  (chloroplast)
   KEGG R00267; MetaNetX MNXR191121

2. glutathione:NADP+ oxidoreductase, EC 1.8.1.7
   NADPH + H+, proton + Glutathione disulfide => NADP+ + 2 Glutathione  (chloroplast)
   Genes: ATws_4_3G49880
   Rhea 11740, 11741; KEGG R00115; MetaNetX MNXR100098

3. glutathione:hydrogen-peroxide oxidoreductase, EC 1.11.1.9
   Hydrogen peroxide + 2 Glutathione => 2 H2O, water + Glutathione disulfide  (chloroplast)
   Genes: At4g31870
   Rhea 16833, 16834; KEGG R00274; MetaNetX MNXR100446
   Note: Imported from aragem model, gpr from Uniprot

4. L-cysteinylglycine dipeptidase, EC 3.4.11.1, 3.4.11.2, 3.4.11.23, 3.4.13.-
   H2O, water + Cys-Gly => Glycine + Cysteine  (chloroplast)
   Genes: At4g30910 or At4g30920
   Rhea 28783, 28784; KEGG R00899; MetaNetX MNXR95828
   Note: Imported from aragem model, gpr from Uniprot

5. gamma-L-glutamyl-L-cysteine:glycine ligase (ADP-forming), EC 6.3.2.3
   Adenosine 5-triphosphate + Glycine + gamma-L-Glutamyl-L-cysteine => Adenosine 5-diphosphate + Orthophosphate + Glutathione + 2 H+, proton  (chloroplast)
   Genes: At5g27380
   Rhea 13557, 13558; KEGG R00497; MetaNetX MNXR100450
   Note: Imported from aragem model, gpr from Uniprot

6. glutathione:dehydroascorbate oxidoreductase, EC 1.8.5.1
   2 Glutathione + Dehydroascorbate => Ascorbate + Glutathione disulfide  (chloroplast)
   Genes: At5g16710
   KEGG R01108; MetaNetX MNXR191861
   Note: Imported from aragem model, gpr from Uniprot

7. glutathione gamma-glutamylaminopeptidase, EC 3.4.19.13
   H2O, water + Glutathione => Glutamate + Cys-Gly  (chloroplast)
   Rhea 28807, 28808; KEGG R00494; MetaNetX MNXR100136
   Note: Evidence and GPR from Uniprot or BRENDA

8. L-glutamate:L-cysteine gamma-ligase (ADP-forming), EC 6.3.2.2
   Adenosine 5-triphosphate + Glutamate + Cysteine => Adenosine 5-diphosphate + Orthophosphate + gamma-L-Glutamyl-L-cysteine  (chloroplast)
   Genes: ATws_4_4G30320
   Rhea 13285, 13286; KEGG R00894; MetaNetX MNXR100074

Subsystem: Glutathione metabolism